One subsystem of Path2Models BMID000000142690, a genome-scale metabolic model of Bacillus amyloliquefaciens subsp. plantarum AS43.3: 30 reactions and 22 genes.
The model assigns no subsystems; reactions are grouped by the KEGG pathway of their KEGG reaction, so a group may be only a fragment of its pathway. Arrows are two-way because the pipeline did not curate directions.

1. L-serine hydro-lyase [adding 1-C-(indol-3-yl)glycerol 3-phosphate; L-tryptophan and glyceraldehyde-3-phosphate-forming], EC 4.2.1.20
   H2O + D-glyceraldehyde 3-phosphate + L-tryptophan zwitterion <=> L-serine + (1S,2R)-1-C-(indol-3-yl)glycerol 3-phosphate(2-)  (intracellular)
   Genes: B938_10740 or B938_10745

2. (1S,2R)-1-C-(indol-3-yl)glycerol 3-phosphate D-glyceraldehyde-3-phosphate-lyase, EC 4.1.2.8, 4.2.1.20
   indole + D-glyceraldehyde 3-phosphate <=> (1S,2R)-1-C-(indol-3-yl)glycerol 3-phosphate(2-)  (intracellular)
   Genes: B938_10740

3. 1-(2-Carboxyphenylamino)-1-deoxy-D-ribulose-5-phosphate carboxy-lyase(cyclizing), EC 4.1.1.48
   H(+) + 1-(2-carboxylatophenylamino)-1-deoxy-D-ribulose 5-phosphate(3-) <=> CO(2) + H2O + (1S,2R)-1-C-(indol-3-yl)glycerol 3-phosphate(2-)  (intracellular)
   Genes: B938_10755

4. prephenate hydro-lyase (decarboxylating; phenylpyruvate-forming), EC 1.3.1.12, 4.2.1.51, 4.2.1.91
   H(+) + prephenate <=> CO(2) + H2O + keto-phenylpyruvate  (intracellular)
   Genes: B938_12895

5. L-arogenate hydro-lyase (decarboxylating; L-phenylalanine-forming), EC 4.2.1.51, 4.2.1.91
   H(+) + L-arogenate(1-) <=> CO(2) + H2O + L-phenylalanine  (intracellular)
   Genes: B938_12895

6. Prephenate:NAD+ oxidoreductase(decarboxylating), EC 1.3.1.12, 1.3.1.43, 1.3.1.52
   prephenate + NAD(+) <=> NADH(2-) + CO(2) + 3-(4-hydroxyphenyl)pyruvate  (intracellular)
   Genes: B938_10730

7. L-tyrosine:2-oxoglutarate aminotransferase, EC 2.6.1.1, 2.6.1.5, 2.6.1.57, 2.6.1.9
   2-oxoglutarate + L-tyrosine zwitterion <=> 3-(4-hydroxyphenyl)pyruvate + L-glutamate  (intracellular)
   Genes: B938_04690 or B938_10605 or B938_10735

8. Prephenate:NADP+ oxidoreductase(decarboxylating), EC 1.3.1.13, 1.3.1.43
   CO(2) + 3-(4-hydroxyphenyl)pyruvate + NADPH <=> NADP(+) + prephenate  (intracellular)
   Genes: B938_10730

9. Shikimate:NADP+ 3-oxidoreductase, EC 1.1.1.25, 1.1.1.282
   H(+) + NADPH + 3-Dehydroshikimate <=> NADP(+) + shikimate  (intracellular)
   Genes: B938_03870 or B938_12375

10. ATP:shikimate 3-phosphotransferase, EC 2.7.1.71
   H(+) + 3-phosphoshikimate + ADP <=> ATP + shikimate  (intracellular)
   Genes: B938_01460

11. Shikimate:pyrroloquinoline-quinone 3-oxidoreductase, EC 1.1.5.8, 1.1.99.25
   3-Dehydroshikimate + pyrroloquinoline quinol(3-) <=> pyrroloquinoline quinone + shikimate  (intracellular)
   Genes: B938_03870 or B938_12375

12. shikimate:NAD+ 3-oxidoreductase, EC 1.1.1.-, 1.1.1.25, 1.1.1.282
   H(+) + NADH(2-) + 3-Dehydroshikimate <=> shikimate + NAD(+)  (intracellular)
   Genes: B938_03870 or B938_12375

13. L-phenylalanine:NAD+ oxidoreductase (deaminating), EC 1.4.1.20, 1.4.1.9
   H2O + NAD(+) + L-phenylalanine <=> H(+) + NADH(2-) + NH4(+) + keto-phenylpyruvate  (intracellular)
   Genes: B938_04690 or B938_10605 or B938_10735

14. chorismate pyruvate-lyase (amino-accepting; anthranilate-forming), EC 4.1.3.27
   H(+) + anthranilate + H2O + pyruvate <=> NH4(+) + chorismate(2-)  (intracellular)
   Genes: B938_10765

15. 5-O-(1-Carboxyvinyl)-3-phosphoshikimate phosphate-lyase (chorismate-forming), EC 4.2.3.5
   chorismate(2-) + phosphate <=> 5-O-(1-carboxylatovinyl)-3-phosphonatoshikimate  (intracellular)
   Genes: B938_10780

16. Phosphoenolpyruvate:3-phosphoshikimate 5-O-(1-carboxyvinyl)-transferase, EC 2.5.1.19
   3-phosphoshikimate + phosphoenolpyruvate <=> 5-O-(1-carboxylatovinyl)-3-phosphonatoshikimate + phosphate  (intracellular)
   Genes: B938_10725

17. Chorismate pyruvate-lyase (amino-accepting), EC 4.1.3.27
   H(+) + anthranilate + pyruvate + L-glutamate <=> chorismate(2-) + L-glutamine zwitterion  (intracellular)
   Genes: B938_10765

18. Chorismate pyruvatemutase, EC 5.4.99.5
   chorismate(2-) <=> prephenate  (intracellular)
   Genes: B938_10770 or B938_12900 or B938_13900

19. L-Phenylalanine:oxygen oxidoreductase (deaminating), EC 1.4.3.2
   H2O + dioxygen + L-phenylalanine <=> NH4(+) + keto-phenylpyruvate + hydrogen peroxide  (intracellular)
   Genes: B938_04690 or B938_10605 or B938_10735

20. L-Tyrosine:oxygen oxidoreductase (deaminating), EC 1.4.3.2
   H(+) + H2O + dioxygen + L-tyrosine zwitterion <=> H(+) + NH4(+) + 3-(4-hydroxyphenyl)pyruvate + hydrogen peroxide  (intracellular)
   Genes: B938_04690 or B938_10605 or B938_10735

21. L-tyrosine:pyruvate aminotransferase, EC 2.6.1.58
   pyruvate + L-tyrosine zwitterion <=> 3-(4-hydroxyphenyl)pyruvate + L-alanine zwitterion  (intracellular)
   Genes: B938_04690 or B938_10605 or B938_10735

22. L-phenylalanine:pyruvate aminotransferase, EC 2.6.1.58
   pyruvate + L-phenylalanine <=> keto-phenylpyruvate + L-alanine zwitterion  (intracellular)
   Genes: B938_04690 or B938_10605 or B938_10735

23. L-Phenylalanine:2-oxoglutarate aminotransferase, EC 2.6.1.1, 2.6.1.24, 2.6.1.42, 2.6.1.5, 2.6.1.57, 2.6.1.58, 2.6.1.60, 2.6.1.7, 2.6.1.9
   2-oxoglutarate + L-phenylalanine <=> keto-phenylpyruvate + L-glutamate  (intracellular)
   Genes: B938_10735 or B938_04690 or B938_10605

24. L-serine hydro-lyase (adding indole; L-tryptophan-forming), EC 4.2.1.122, 4.2.1.20
   H2O + L-tryptophan zwitterion <=> indole + L-serine  (intracellular)
   Genes: B938_10745 or B938_10740

25. Phosphoenolpyruvate:D-erythrose-4-phosphate C-(1-carboxyvinyl)transferase (phosphate hydrolysing, 2-carboxy-2-oxoethyl-forming), EC 2.5.1.54, 4.1.2.15
   H2O + D-erythrose 4-phosphate(2-) + phosphoenolpyruvate <=> 7-phospho-2-dehydro-3-deoxy-D-arabino-heptonate + phosphate  (intracellular)
   Genes: B938_13900

26. 2-Dehydro-3-deoxy-D-arabino-heptonate 7-phosphate phosphate-lyase (cyclyzing), EC 4.2.3.4, 4.6.1.3
   (-)-3-dehydroquinate + phosphate <=> 7-phospho-2-dehydro-3-deoxy-D-arabino-heptonate  (intracellular)
   Genes: B938_10775

27. N-(5-Phospho-D-ribosyl)anthranilate:pyrophosphate phosphoribosyl-transferase, EC 2.4.2.18
   anthranilate + 5-phosphoribosyl diphosphate <=> diphosphate(3-) + N-(5-phosphonato-beta-D-ribosyl)anthranilate  (intracellular)
   Genes: B938_10760

28. N-(5-Phospho-beta-D-ribosyl)anthranilate ketol-isomerase, EC 5.3.1.24
   N-(5-phosphonato-beta-D-ribosyl)anthranilate <=> 1-(2-carboxylatophenylamino)-1-deoxy-D-ribulose 5-phosphate(3-)  (intracellular)
   Genes: B938_10750

29. 3-Dehydroquinate hydro-lyase, EC 4.2.1.10
   H2O + 3-Dehydroshikimate <=> (-)-3-dehydroquinate  (intracellular)
   Genes: B938_03875

30. 3-dehydroshikimate hydro-lyase, EC 4.2.1.118
   3-Dehydroshikimate <=> H2O + 3,4-dihydroxybenzoate  (intracellular)
   Genes: B938_01450

Genes: B938_10740, B938_10745, B938_04690, B938_10605, B938_10735, B938_13900, B938_10780, B938_10755, B938_10750, B938_10760, B938_10765, B938_10770, B938_12900, B938_12895, B938_10730, B938_10725, B938_01460, B938_03870, B938_12375, B938_03875, B938_10775, B938_01450

Subsystem: Phenylalanine, tyrosine and tryptophan biosynthesis